Histidine metabolism - Shewanella sp. Arc9-LZ
KEGG pathway shea00340
Organism: Shewanella sp. Arc9-LZ (Prokaryotes > Bacteria > other Gammaproteobacteria > Shewanella)
Projected from a reference pathway through KEGG orthologs, so not all of it need apply to this organism.
Class: Metabolism > Amino acid metabolism

Histidine biosynthesis, PRPP => histidine (module M00026, complete in this genome)
1) 5-Phospho-alpha-D-ribose 1-diphosphate <=> 1-(5-Phospho-D-ribosyl)-ATP. 1-(5-Phospho-D-ribosyl)-ATP + Diphosphate <=> ATP + 5-Phospho-alpha-D-ribose 1-diphosphate (R01071, EC 2.4.2.17). Catalysed by ATP phosphoribosyltransferase: hisG (GUY17_08980).
2) 1-(5-Phospho-D-ribosyl)-ATP => Phosphoribosyl-AMP. 1-(5-Phospho-D-ribosyl)-ATP + H2O <=> Phosphoribosyl-AMP + Diphosphate (R04035, EC 3.6.1.31). Catalysed by phosphoribosyl-AMP cyclohydrolase / phosphoribosyl-ATP pyrophosphohydrolase: GUY17_08945.
3) Phosphoribosyl-AMP => 5-(5-Phospho-D-ribosylaminoformimino)-1-(5-phosphoribosyl)-imidazole-4-carboxamide. Phosphoribosyl-AMP + H2O <=> 5-(5-Phospho-D-ribosylaminoformimino)-1-(5-phosphoribosyl)-imidazole-4-carboxamide (R04037, EC 3.5.4.19). Catalysed by phosphoribosyl-AMP cyclohydrolase / phosphoribosyl-ATP pyrophosphohydrolase: GUY17_08945.
4) 5-(5-Phospho-D-ribosylaminoformimino)-1-(5-phosphoribosyl)-imidazole-4-carboxamide <=> N-(5'-Phospho-D-1'-ribulosylformimino)-5-amino-1-(5''-phospho-D-ribosyl)-4-imidazolecarboxamide (R04640, EC 5.3.1.16). Catalysed by phosphoribosylformimino-5-aminoimidazole carboxamide ribotide isomerase: hisA (GUY17_08955).
5) N-(5'-Phospho-D-1'-ribulosylformimino)-5-amino-1-(5''-phospho-D-ribosyl)-4-imidazolecarboxamide => D-erythro-1-(Imidazol-4-yl)glycerol 3-phosphate. N-(5'-Phospho-D-1'-ribulosylformimino)-5-amino-1-(5''-phospho-D-ribosyl)-4-imidazolecarboxamide + L-Glutamine <=> D-erythro-1-(Imidazol-4-yl)glycerol 3-phosphate + 1-(5'-Phosphoribosyl)-5-amino-4-imidazolecarboxamide + L-Glutamate (R04558, EC 4.3.2.10). Catalysed by imidazole glycerol-phosphate synthase subunit HisF: hisF (GUY17_08950); imidazole glycerol-phosphate synthase subunit HisH: hisH (GUY17_08960).
6) D-erythro-1-(Imidazol-4-yl)glycerol 3-phosphate => 3-(Imidazol-4-yl)-2-oxopropyl phosphate. D-erythro-1-(Imidazol-4-yl)glycerol 3-phosphate <=> 3-(Imidazol-4-yl)-2-oxopropyl phosphate + H2O (R03457, EC 4.2.1.19). Catalysed by imidazoleglycerol-phosphate dehydratase / histidinol-phosphatase: hisB (GUY17_08965).
7) 3-(Imidazol-4-yl)-2-oxopropyl phosphate <=> L-Histidinol phosphate. L-Histidinol phosphate + 2-Oxoglutarate <=> 3-(Imidazol-4-yl)-2-oxopropyl phosphate + L-Glutamate (R03243, EC 2.6.1.9). Catalysed by histidinol-phosphate aminotransferase: GUY17_08970.
8) L-Histidinol phosphate => L-Histidinol. L-Histidinol phosphate + H2O <=> L-Histidinol + Orthophosphate (R03013, EC 3.1.3.15). Catalysed by imidazoleglycerol-phosphate dehydratase / histidinol-phosphatase: hisB.
9) L-Histidinol => L-Histidinal. L-Histidinol + NAD+ <=> L-Histidinal + NADH + H+ (R03012, EC 1.1.1.23). Catalysed by histidinol dehydrogenase: hisD (GUY17_08975).
10) L-Histidinal => L-Histidine. L-Histidinal + H2O + NAD+ <=> L-Histidine + NADH + H+ (R01163, EC 1.1.1.23). Catalysed by histidinol dehydrogenase: hisD.

Histidine degradation, histidine => N-formiminoglutamate => glutamate (module M00045, complete in this genome)
1) L-Histidine => Urocanate. L-Histidine <=> Urocanate + Ammonia (R01168, EC 4.3.1.3). Catalysed by histidine ammonia-lyase: GUY17_01830, hutH (GUY17_20430).
2) Urocanate => 4-Imidazolone-5-propanoate. 4-Imidazolone-5-propanoate <=> Urocanate + H2O (R02914, EC 4.2.1.49). Catalysed by urocanate hydratase: GUY17_20435.
3) 4-Imidazolone-5-propanoate => N-Formimino-L-glutamate. 4-Imidazolone-5-propanoate + H2O <=> N-Formimino-L-glutamate (R02288, EC 3.5.2.7). Catalysed by imidazolonepropionase: GUY17_20445.
4) N-Formimino-L-glutamate => N-Formyl-L-glutamate. Reaction R02286. No gene is listed for this step.
5) N-Formyl-L-glutamate => L-Glutamate. Reaction R00525. No gene is listed for this step.
  Alternative to steps 4-5: N-Formimino-L-glutamate => L-Glutamate. N-Formimino-L-glutamate + H2O <=> L-Glutamate + Formamide (R02285, EC 3.5.3.8). Catalysed by formiminoglutamase: GUY17_02630.

Modules complete in this genome
  Histidine biosynthesis, PRPP => histidine (M00026)
  Histidine degradation, histidine => N-formiminoglutamate => glutamate (M00045)
